modelKMX_PH20 (edkerk/pcSecYeastSpecies): Reactions with no subsystem (part 90 of 106)
Organism: an organism or community that the file does not name
17129 reactions and 738 genes.

15675. r_KLMA_80165_peptide_translation
   781 ATP + 1562 H2O + 781 GTP + 23 Val-tRNA(Val) + 31 Ile-tRNA(Ile) + 46 Leu-tRNA(Leu) + Trp-tRNA(Trp) + 6 Met-tRNA(Met) + 6 Cys-tRNA(Cys) + 4 His-tRNA(His) + 16 Tyr-tRNA(Tyr) + 22 Ala-tRNA(Ala) + 23 Asn-tRNA(Asn) + 12 Gln-tRNA(Gln) + 21 Gly-tRNA(Gly) + 27 Lys-tRNA(Lys) + 11 Phe-tRNA(Phe) + 19 Pro-tRNA(Pro) + 23 Ser-tRNA(Ser) + 25 Thr-tRNA(Thr) + 25 Asp-tRNA(Asp) + 19 s_0428 + 30 s_0748 => 1562 H+ + 781 ADP + 1562 phosphate + 781 GDP + 23 tRNA(Val), cytoplasmic + 31 tRNA(Ile), cytoplasmic + 46 tRNA(Leu), cytoplasmic + tRNA(Trp), cytoplasmic + 6 tRNA(Met), cytoplasmic + 6 tRNA(Cys), cytoplasmic + 4 tRNA(His), cytoplasmic + 16 tRNA(Tyr), cytoplasmic + 22 tRNA(Ala), cytoplasmic + 23 tRNA(Asn), cytoplasmic + 12 tRNA(Gln), cytoplasmic + 21 tRNA(Gly), cytoplasmic + 27 tRNA(Lys), cytoplasmic + 11 tRNA(Phe), cytoplasmic + 19 tRNA(Pro), cytoplasmic + 23 tRNA(Ser), cytoplasmic + 25 tRNA(Thr), cytoplasmic + 25 tRNA(Asp), cytoplasmic + KLMA 80165 peptide + 19 s_1583 + 30 s_1591  (cytoplasm)

15676. r_KLMA_80174_peptide_translation
   1099 ATP + 2198 H2O + 1099 GTP + 39 Val-tRNA(Val) + 44 Ile-tRNA(Ile) + 55 Leu-tRNA(Leu) + 8 Trp-tRNA(Trp) + 20 Met-tRNA(Met) + 12 Cys-tRNA(Cys) + His-tRNA(His) + 24 Tyr-tRNA(Tyr) + 44 Ala-tRNA(Ala) + 17 Asn-tRNA(Asn) + 15 Gln-tRNA(Gln) + 45 Gly-tRNA(Gly) + 30 Lys-tRNA(Lys) + 34 Phe-tRNA(Phe) + 19 Pro-tRNA(Pro) + 48 Ser-tRNA(Ser) + 31 Thr-tRNA(Thr) + 22 Asp-tRNA(Asp) + 21 s_0428 + 20 s_0748 => 2198 H+ + 1099 ADP + 2198 phosphate + 1099 GDP + 39 tRNA(Val), cytoplasmic + 44 tRNA(Ile), cytoplasmic + 55 tRNA(Leu), cytoplasmic + 8 tRNA(Trp), cytoplasmic + 20 tRNA(Met), cytoplasmic + 12 tRNA(Cys), cytoplasmic + tRNA(His), cytoplasmic + 24 tRNA(Tyr), cytoplasmic + 44 tRNA(Ala), cytoplasmic + 17 tRNA(Asn), cytoplasmic + 15 tRNA(Gln), cytoplasmic + 45 tRNA(Gly), cytoplasmic + 30 tRNA(Lys), cytoplasmic + 34 tRNA(Phe), cytoplasmic + 19 tRNA(Pro), cytoplasmic + 48 tRNA(Ser), cytoplasmic + 31 tRNA(Thr), cytoplasmic + 22 tRNA(Asp), cytoplasmic + KLMA 80174 peptide + 21 s_1583 + 20 s_1591  (cytoplasm)

15677. r_KLMA_80178_peptide_translation
   1113 ATP + 2226 H2O + 1113 GTP + 19 Val-tRNA(Val) + 34 Ile-tRNA(Ile) + 49 Leu-tRNA(Leu) + 12 Trp-tRNA(Trp) + 15 Met-tRNA(Met) + 3 Cys-tRNA(Cys) + 13 His-tRNA(His) + 28 Tyr-tRNA(Tyr) + 32 Ala-tRNA(Ala) + 22 Asn-tRNA(Asn) + 15 Gln-tRNA(Gln) + 48 Gly-tRNA(Gly) + 41 Lys-tRNA(Lys) + 29 Phe-tRNA(Phe) + 35 Pro-tRNA(Pro) + 25 Ser-tRNA(Ser) + 36 Thr-tRNA(Thr) + 39 Asp-tRNA(Asp) + 19 s_0428 + 42 s_0748 => 2226 H+ + 1113 ADP + 2226 phosphate + 1113 GDP + 19 tRNA(Val), cytoplasmic + 34 tRNA(Ile), cytoplasmic + 49 tRNA(Leu), cytoplasmic + 12 tRNA(Trp), cytoplasmic + 15 tRNA(Met), cytoplasmic + 3 tRNA(Cys), cytoplasmic + 13 tRNA(His), cytoplasmic + 28 tRNA(Tyr), cytoplasmic + 32 tRNA(Ala), cytoplasmic + 22 tRNA(Asn), cytoplasmic + 15 tRNA(Gln), cytoplasmic + 48 tRNA(Gly), cytoplasmic + 41 tRNA(Lys), cytoplasmic + 29 tRNA(Phe), cytoplasmic + 35 tRNA(Pro), cytoplasmic + 25 tRNA(Ser), cytoplasmic + 36 tRNA(Thr), cytoplasmic + 39 tRNA(Asp), cytoplasmic + KLMA 80178 peptide + 19 s_1583 + 42 s_1591  (cytoplasm)

15678. r_KLMA_80179_peptide_translation
   1029 ATP + 2058 H2O + 1029 GTP + 38 Val-tRNA(Val) + 42 Ile-tRNA(Ile) + 54 Leu-tRNA(Leu) + 6 Trp-tRNA(Trp) + 14 Met-tRNA(Met) + 15 Cys-tRNA(Cys) + 4 His-tRNA(His) + 22 Tyr-tRNA(Tyr) + 25 Ala-tRNA(Ala) + 18 Asn-tRNA(Asn) + 7 Gln-tRNA(Gln) + 44 Gly-tRNA(Gly) + 28 Lys-tRNA(Lys) + 39 Phe-tRNA(Phe) + 16 Pro-tRNA(Pro) + 55 Ser-tRNA(Ser) + 33 Thr-tRNA(Thr) + 19 Asp-tRNA(Asp) + 14 s_0428 + 21 s_0748 => 2058 H+ + 1029 ADP + 2058 phosphate + 1029 GDP + 38 tRNA(Val), cytoplasmic + 42 tRNA(Ile), cytoplasmic + 54 tRNA(Leu), cytoplasmic + 6 tRNA(Trp), cytoplasmic + 14 tRNA(Met), cytoplasmic + 15 tRNA(Cys), cytoplasmic + 4 tRNA(His), cytoplasmic + 22 tRNA(Tyr), cytoplasmic + 25 tRNA(Ala), cytoplasmic + 18 tRNA(Asn), cytoplasmic + 7 tRNA(Gln), cytoplasmic + 44 tRNA(Gly), cytoplasmic + 28 tRNA(Lys), cytoplasmic + 39 tRNA(Phe), cytoplasmic + 16 tRNA(Pro), cytoplasmic + 55 tRNA(Ser), cytoplasmic + 33 tRNA(Thr), cytoplasmic + 19 tRNA(Asp), cytoplasmic + KLMA 80179 peptide + 14 s_1583 + 21 s_1591  (cytoplasm)

15679. r_KLMA_80180_peptide_translation
   1113 ATP + 2226 H2O + 1113 GTP + 19 Val-tRNA(Val) + 34 Ile-tRNA(Ile) + 49 Leu-tRNA(Leu) + 12 Trp-tRNA(Trp) + 15 Met-tRNA(Met) + 3 Cys-tRNA(Cys) + 13 His-tRNA(His) + 28 Tyr-tRNA(Tyr) + 32 Ala-tRNA(Ala) + 22 Asn-tRNA(Asn) + 15 Gln-tRNA(Gln) + 48 Gly-tRNA(Gly) + 41 Lys-tRNA(Lys) + 29 Phe-tRNA(Phe) + 35 Pro-tRNA(Pro) + 25 Ser-tRNA(Ser) + 36 Thr-tRNA(Thr) + 39 Asp-tRNA(Asp) + 19 s_0428 + 42 s_0748 => 2226 H+ + 1113 ADP + 2226 phosphate + 1113 GDP + 19 tRNA(Val), cytoplasmic + 34 tRNA(Ile), cytoplasmic + 49 tRNA(Leu), cytoplasmic + 12 tRNA(Trp), cytoplasmic + 15 tRNA(Met), cytoplasmic + 3 tRNA(Cys), cytoplasmic + 13 tRNA(His), cytoplasmic + 28 tRNA(Tyr), cytoplasmic + 32 tRNA(Ala), cytoplasmic + 22 tRNA(Asn), cytoplasmic + 15 tRNA(Gln), cytoplasmic + 48 tRNA(Gly), cytoplasmic + 41 tRNA(Lys), cytoplasmic + 29 tRNA(Phe), cytoplasmic + 35 tRNA(Pro), cytoplasmic + 25 tRNA(Ser), cytoplasmic + 36 tRNA(Thr), cytoplasmic + 39 tRNA(Asp), cytoplasmic + KLMA 80180 peptide + 19 s_1583 + 42 s_1591  (cytoplasm)

15680. r_KLMA_80185_peptide_translation
   627 ATP + 1254 H2O + 627 GTP + 18 Val-tRNA(Val) + 12 Ile-tRNA(Ile) + 22 Leu-tRNA(Leu) + 10 Trp-tRNA(Trp) + 6 Met-tRNA(Met) + 4 Cys-tRNA(Cys) + 2 His-tRNA(His) + 12 Tyr-tRNA(Tyr) + 34 Ala-tRNA(Ala) + 17 Asn-tRNA(Asn) + 11 Gln-tRNA(Gln) + 23 Gly-tRNA(Gly) + 17 Lys-tRNA(Lys) + 16 Phe-tRNA(Phe) + 7 Pro-tRNA(Pro) + 32 Ser-tRNA(Ser) + 22 Thr-tRNA(Thr) + 28 Asp-tRNA(Asp) + 5 s_0428 + 15 s_0748 => 1254 H+ + 627 ADP + 1254 phosphate + 627 GDP + 18 tRNA(Val), cytoplasmic + 12 tRNA(Ile), cytoplasmic + 22 tRNA(Leu), cytoplasmic + 10 tRNA(Trp), cytoplasmic + 6 tRNA(Met), cytoplasmic + 4 tRNA(Cys), cytoplasmic + 2 tRNA(His), cytoplasmic + 12 tRNA(Tyr), cytoplasmic + 34 tRNA(Ala), cytoplasmic + 17 tRNA(Asn), cytoplasmic + 11 tRNA(Gln), cytoplasmic + 23 tRNA(Gly), cytoplasmic + 17 tRNA(Lys), cytoplasmic + 16 tRNA(Phe), cytoplasmic + 7 tRNA(Pro), cytoplasmic + 32 tRNA(Ser), cytoplasmic + 22 tRNA(Thr), cytoplasmic + 28 tRNA(Asp), cytoplasmic + KLMA 80185 peptide + 5 s_1583 + 15 s_1591  (cytoplasm)

15681. r_KLMA_80197_peptide_translation
   3553 ATP + 7106 H2O + 3553 GTP + 85 Val-tRNA(Val) + 158 Ile-tRNA(Ile) + 189 Leu-tRNA(Leu) + 35 Trp-tRNA(Trp) + 36 Met-tRNA(Met) + 31 Cys-tRNA(Cys) + 35 His-tRNA(His) + 77 Tyr-tRNA(Tyr) + 82 Ala-tRNA(Ala) + 79 Asn-tRNA(Asn) + 69 Gln-tRNA(Gln) + 86 Gly-tRNA(Gly) + 92 Lys-tRNA(Lys) + 138 Phe-tRNA(Phe) + 75 Pro-tRNA(Pro) + 151 Ser-tRNA(Ser) + 103 Thr-tRNA(Thr) + 74 Asp-tRNA(Asp) + 89 s_0428 + 92 s_0748 => 7106 H+ + 3553 ADP + 7106 phosphate + 3553 GDP + 85 tRNA(Val), cytoplasmic + 158 tRNA(Ile), cytoplasmic + 189 tRNA(Leu), cytoplasmic + 35 tRNA(Trp), cytoplasmic + 36 tRNA(Met), cytoplasmic + 31 tRNA(Cys), cytoplasmic + 35 tRNA(His), cytoplasmic + 77 tRNA(Tyr), cytoplasmic + 82 tRNA(Ala), cytoplasmic + 79 tRNA(Asn), cytoplasmic + 69 tRNA(Gln), cytoplasmic + 86 tRNA(Gly), cytoplasmic + 92 tRNA(Lys), cytoplasmic + 138 tRNA(Phe), cytoplasmic + 75 tRNA(Pro), cytoplasmic + 151 tRNA(Ser), cytoplasmic + 103 tRNA(Thr), cytoplasmic + 74 tRNA(Asp), cytoplasmic + KLMA 80197 peptide + 89 s_1583 + 92 s_1591  (cytoplasm)

15682. r_KLMA_80200_peptide_translation
   1113 ATP + 2226 H2O + 1113 GTP + 19 Val-tRNA(Val) + 34 Ile-tRNA(Ile) + 49 Leu-tRNA(Leu) + 12 Trp-tRNA(Trp) + 15 Met-tRNA(Met) + 3 Cys-tRNA(Cys) + 13 His-tRNA(His) + 28 Tyr-tRNA(Tyr) + 32 Ala-tRNA(Ala) + 22 Asn-tRNA(Asn) + 15 Gln-tRNA(Gln) + 48 Gly-tRNA(Gly) + 41 Lys-tRNA(Lys) + 29 Phe-tRNA(Phe) + 35 Pro-tRNA(Pro) + 25 Ser-tRNA(Ser) + 36 Thr-tRNA(Thr) + 39 Asp-tRNA(Asp) + 19 s_0428 + 42 s_0748 => 2226 H+ + 1113 ADP + 2226 phosphate + 1113 GDP + 19 tRNA(Val), cytoplasmic + 34 tRNA(Ile), cytoplasmic + 49 tRNA(Leu), cytoplasmic + 12 tRNA(Trp), cytoplasmic + 15 tRNA(Met), cytoplasmic + 3 tRNA(Cys), cytoplasmic + 13 tRNA(His), cytoplasmic + 28 tRNA(Tyr), cytoplasmic + 32 tRNA(Ala), cytoplasmic + 22 tRNA(Asn), cytoplasmic + 15 tRNA(Gln), cytoplasmic + 48 tRNA(Gly), cytoplasmic + 41 tRNA(Lys), cytoplasmic + 29 tRNA(Phe), cytoplasmic + 35 tRNA(Pro), cytoplasmic + 25 tRNA(Ser), cytoplasmic + 36 tRNA(Thr), cytoplasmic + 39 tRNA(Asp), cytoplasmic + KLMA 80200 peptide + 19 s_1583 + 42 s_1591  (cytoplasm)

15683. r_KLMA_80204_peptide_translation
   693 ATP + 1386 H2O + 693 GTP + 32 Val-tRNA(Val) + 24 Ile-tRNA(Ile) + 36 Leu-tRNA(Leu) + 5 Trp-tRNA(Trp) + 7 Met-tRNA(Met) + 6 Cys-tRNA(Cys) + 3 His-tRNA(His) + 11 Tyr-tRNA(Tyr) + 22 Ala-tRNA(Ala) + 18 Asn-tRNA(Asn) + 10 Gln-tRNA(Gln) + 24 Gly-tRNA(Gly) + 26 Lys-tRNA(Lys) + 31 Phe-tRNA(Phe) + 10 Pro-tRNA(Pro) + 33 Ser-tRNA(Ser) + 18 Thr-tRNA(Thr) + 9 Asp-tRNA(Asp) + 7 s_0428 + 14 s_0748 => 1386 H+ + 693 ADP + 1386 phosphate + 693 GDP + 32 tRNA(Val), cytoplasmic + 24 tRNA(Ile), cytoplasmic + 36 tRNA(Leu), cytoplasmic + 5 tRNA(Trp), cytoplasmic + 7 tRNA(Met), cytoplasmic + 6 tRNA(Cys), cytoplasmic + 3 tRNA(His), cytoplasmic + 11 tRNA(Tyr), cytoplasmic + 22 tRNA(Ala), cytoplasmic + 18 tRNA(Asn), cytoplasmic + 10 tRNA(Gln), cytoplasmic + 24 tRNA(Gly), cytoplasmic + 26 tRNA(Lys), cytoplasmic + 31 tRNA(Phe), cytoplasmic + 10 tRNA(Pro), cytoplasmic + 33 tRNA(Ser), cytoplasmic + 18 tRNA(Thr), cytoplasmic + 9 tRNA(Asp), cytoplasmic + KLMA 80204 peptide + 7 s_1583 + 14 s_1591  (cytoplasm)

15684. r_KLMA_80208_peptide_translation
   1113 ATP + 2226 H2O + 1113 GTP + 19 Val-tRNA(Val) + 34 Ile-tRNA(Ile) + 49 Leu-tRNA(Leu) + 12 Trp-tRNA(Trp) + 15 Met-tRNA(Met) + 3 Cys-tRNA(Cys) + 13 His-tRNA(His) + 28 Tyr-tRNA(Tyr) + 32 Ala-tRNA(Ala) + 22 Asn-tRNA(Asn) + 15 Gln-tRNA(Gln) + 48 Gly-tRNA(Gly) + 41 Lys-tRNA(Lys) + 29 Phe-tRNA(Phe) + 35 Pro-tRNA(Pro) + 25 Ser-tRNA(Ser) + 36 Thr-tRNA(Thr) + 39 Asp-tRNA(Asp) + 19 s_0428 + 42 s_0748 => 2226 H+ + 1113 ADP + 2226 phosphate + 1113 GDP + 19 tRNA(Val), cytoplasmic + 34 tRNA(Ile), cytoplasmic + 49 tRNA(Leu), cytoplasmic + 12 tRNA(Trp), cytoplasmic + 15 tRNA(Met), cytoplasmic + 3 tRNA(Cys), cytoplasmic + 13 tRNA(His), cytoplasmic + 28 tRNA(Tyr), cytoplasmic + 32 tRNA(Ala), cytoplasmic + 22 tRNA(Asn), cytoplasmic + 15 tRNA(Gln), cytoplasmic + 48 tRNA(Gly), cytoplasmic + 41 tRNA(Lys), cytoplasmic + 29 tRNA(Phe), cytoplasmic + 35 tRNA(Pro), cytoplasmic + 25 tRNA(Ser), cytoplasmic + 36 tRNA(Thr), cytoplasmic + 39 tRNA(Asp), cytoplasmic + KLMA 80208 peptide + 19 s_1583 + 42 s_1591  (cytoplasm)

15685. r_KLMA_80221_peptide_translation
   547 ATP + 1094 H2O + 547 GTP + 29 Val-tRNA(Val) + 16 Ile-tRNA(Ile) + 25 Leu-tRNA(Leu) + Trp-tRNA(Trp) + 4 Met-tRNA(Met) + 5 Cys-tRNA(Cys) + 7 His-tRNA(His) + 7 Tyr-tRNA(Tyr) + 20 Ala-tRNA(Ala) + 9 Asn-tRNA(Asn) + 11 Gln-tRNA(Gln) + 20 Gly-tRNA(Gly) + 19 Lys-tRNA(Lys) + 12 Phe-tRNA(Phe) + 13 Pro-tRNA(Pro) + 21 Ser-tRNA(Ser) + 9 Thr-tRNA(Thr) + 18 Asp-tRNA(Asp) + 13 s_0428 + 14 s_0748 => 1094 H+ + 547 ADP + 1094 phosphate + 547 GDP + 29 tRNA(Val), cytoplasmic + 16 tRNA(Ile), cytoplasmic + 25 tRNA(Leu), cytoplasmic + tRNA(Trp), cytoplasmic + 4 tRNA(Met), cytoplasmic + 5 tRNA(Cys), cytoplasmic + 7 tRNA(His), cytoplasmic + 7 tRNA(Tyr), cytoplasmic + 20 tRNA(Ala), cytoplasmic + 9 tRNA(Asn), cytoplasmic + 11 tRNA(Gln), cytoplasmic + 20 tRNA(Gly), cytoplasmic + 19 tRNA(Lys), cytoplasmic + 12 tRNA(Phe), cytoplasmic + 13 tRNA(Pro), cytoplasmic + 21 tRNA(Ser), cytoplasmic + 9 tRNA(Thr), cytoplasmic + 18 tRNA(Asp), cytoplasmic + KLMA 80221 peptide + 13 s_1583 + 14 s_1591  (cytoplasm)

15686. r_KLMA_80225_peptide_translation
   1113 ATP + 2226 H2O + 1113 GTP + 19 Val-tRNA(Val) + 34 Ile-tRNA(Ile) + 49 Leu-tRNA(Leu) + 12 Trp-tRNA(Trp) + 15 Met-tRNA(Met) + 3 Cys-tRNA(Cys) + 13 His-tRNA(His) + 28 Tyr-tRNA(Tyr) + 32 Ala-tRNA(Ala) + 22 Asn-tRNA(Asn) + 15 Gln-tRNA(Gln) + 48 Gly-tRNA(Gly) + 41 Lys-tRNA(Lys) + 29 Phe-tRNA(Phe) + 35 Pro-tRNA(Pro) + 25 Ser-tRNA(Ser) + 36 Thr-tRNA(Thr) + 39 Asp-tRNA(Asp) + 19 s_0428 + 42 s_0748 => 2226 H+ + 1113 ADP + 2226 phosphate + 1113 GDP + 19 tRNA(Val), cytoplasmic + 34 tRNA(Ile), cytoplasmic + 49 tRNA(Leu), cytoplasmic + 12 tRNA(Trp), cytoplasmic + 15 tRNA(Met), cytoplasmic + 3 tRNA(Cys), cytoplasmic + 13 tRNA(His), cytoplasmic + 28 tRNA(Tyr), cytoplasmic + 32 tRNA(Ala), cytoplasmic + 22 tRNA(Asn), cytoplasmic + 15 tRNA(Gln), cytoplasmic + 48 tRNA(Gly), cytoplasmic + 41 tRNA(Lys), cytoplasmic + 29 tRNA(Phe), cytoplasmic + 35 tRNA(Pro), cytoplasmic + 25 tRNA(Ser), cytoplasmic + 36 tRNA(Thr), cytoplasmic + 39 tRNA(Asp), cytoplasmic + KLMA 80225 peptide + 19 s_1583 + 42 s_1591  (cytoplasm)

15687. r_KLMA_80229_peptide_translation
   251 ATP + 502 H2O + 251 GTP + 13 Val-tRNA(Val) + 8 Ile-tRNA(Ile) + 20 Leu-tRNA(Leu) + 2 Met-tRNA(Met) + Cys-tRNA(Cys) + 2 His-tRNA(His) + 2 Tyr-tRNA(Tyr) + 8 Ala-tRNA(Ala) + 8 Asn-tRNA(Asn) + 7 Gln-tRNA(Gln) + 6 Gly-tRNA(Gly) + 7 Lys-tRNA(Lys) + 15 Phe-tRNA(Phe) + 3 Pro-tRNA(Pro) + 12 Ser-tRNA(Ser) + 4 Thr-tRNA(Thr) + 2 Asp-tRNA(Asp) + 3 s_0428 + 2 s_0748 => 502 H+ + 251 ADP + 502 phosphate + 251 GDP + 13 tRNA(Val), cytoplasmic + 8 tRNA(Ile), cytoplasmic + 20 tRNA(Leu), cytoplasmic + 2 tRNA(Met), cytoplasmic + tRNA(Cys), cytoplasmic + 2 tRNA(His), cytoplasmic + 2 tRNA(Tyr), cytoplasmic + 8 tRNA(Ala), cytoplasmic + 8 tRNA(Asn), cytoplasmic + 7 tRNA(Gln), cytoplasmic + 6 tRNA(Gly), cytoplasmic + 7 tRNA(Lys), cytoplasmic + 15 tRNA(Phe), cytoplasmic + 3 tRNA(Pro), cytoplasmic + 12 tRNA(Ser), cytoplasmic + 4 tRNA(Thr), cytoplasmic + 2 tRNA(Asp), cytoplasmic + KLMA 80229 peptide + 3 s_1583 + 2 s_1591  (cytoplasm)

15688. r_KLMA_80233_peptide_translation
   1451 ATP + 2902 H2O + 1451 GTP + 45 Val-tRNA(Val) + 57 Ile-tRNA(Ile) + 77 Leu-tRNA(Leu) + 5 Trp-tRNA(Trp) + 21 Met-tRNA(Met) + 5 Cys-tRNA(Cys) + 10 His-tRNA(His) + 27 Tyr-tRNA(Tyr) + 40 Ala-tRNA(Ala) + 41 Asn-tRNA(Asn) + 17 Gln-tRNA(Gln) + 48 Gly-tRNA(Gly) + 45 Lys-tRNA(Lys) + 57 Phe-tRNA(Phe) + 36 Pro-tRNA(Pro) + 75 Ser-tRNA(Ser) + 37 Thr-tRNA(Thr) + 31 Asp-tRNA(Asp) + 25 s_0428 + 26 s_0748 => 2902 H+ + 1451 ADP + 2902 phosphate + 1451 GDP + 45 tRNA(Val), cytoplasmic + 57 tRNA(Ile), cytoplasmic + 77 tRNA(Leu), cytoplasmic + 5 tRNA(Trp), cytoplasmic + 21 tRNA(Met), cytoplasmic + 5 tRNA(Cys), cytoplasmic + 10 tRNA(His), cytoplasmic + 27 tRNA(Tyr), cytoplasmic + 40 tRNA(Ala), cytoplasmic + 41 tRNA(Asn), cytoplasmic + 17 tRNA(Gln), cytoplasmic + 48 tRNA(Gly), cytoplasmic + 45 tRNA(Lys), cytoplasmic + 57 tRNA(Phe), cytoplasmic + 36 tRNA(Pro), cytoplasmic + 75 tRNA(Ser), cytoplasmic + 37 tRNA(Thr), cytoplasmic + 31 tRNA(Asp), cytoplasmic + KLMA 80233 peptide + 25 s_1583 + 26 s_1591  (cytoplasm)

15689. r_KLMA_80235_peptide_translation
   525 ATP + 1050 H2O + 525 GTP + 15 Val-tRNA(Val) + 24 Ile-tRNA(Ile) + 23 Leu-tRNA(Leu) + 5 Met-tRNA(Met) + Cys-tRNA(Cys) + 9 His-tRNA(His) + 5 Tyr-tRNA(Tyr) + 14 Ala-tRNA(Ala) + 18 Asn-tRNA(Asn) + 25 Gln-tRNA(Gln) + 7 Gly-tRNA(Gly) + 16 Lys-tRNA(Lys) + 5 Phe-tRNA(Phe) + 5 Pro-tRNA(Pro) + 19 Ser-tRNA(Ser) + 17 Thr-tRNA(Thr) + 14 Asp-tRNA(Asp) + 13 s_0428 + 27 s_0748 => 1050 H+ + 525 ADP + 1050 phosphate + 525 GDP + 15 tRNA(Val), cytoplasmic + 24 tRNA(Ile), cytoplasmic + 23 tRNA(Leu), cytoplasmic + 5 tRNA(Met), cytoplasmic + tRNA(Cys), cytoplasmic + 9 tRNA(His), cytoplasmic + 5 tRNA(Tyr), cytoplasmic + 14 tRNA(Ala), cytoplasmic + 18 tRNA(Asn), cytoplasmic + 25 tRNA(Gln), cytoplasmic + 7 tRNA(Gly), cytoplasmic + 16 tRNA(Lys), cytoplasmic + 5 tRNA(Phe), cytoplasmic + 5 tRNA(Pro), cytoplasmic + 19 tRNA(Ser), cytoplasmic + 17 tRNA(Thr), cytoplasmic + 14 tRNA(Asp), cytoplasmic + KLMA 80235 peptide + 13 s_1583 + 27 s_1591  (cytoplasm)

15690. r_KLMA_80238_peptide_translation
   577 ATP + 1154 H2O + 577 GTP + 17 Val-tRNA(Val) + 10 Ile-tRNA(Ile) + 18 Leu-tRNA(Leu) + 7 Trp-tRNA(Trp) + 7 Met-tRNA(Met) + 5 Cys-tRNA(Cys) + 7 His-tRNA(His) + 9 Tyr-tRNA(Tyr) + 15 Ala-tRNA(Ala) + 15 Asn-tRNA(Asn) + 11 Gln-tRNA(Gln) + 20 Gly-tRNA(Gly) + 21 Lys-tRNA(Lys) + 14 Phe-tRNA(Phe) + 24 Pro-tRNA(Pro) + 21 Ser-tRNA(Ser) + 14 Thr-tRNA(Thr) + 25 Asp-tRNA(Asp) + 11 s_0428 + 17 s_0748 => 1154 H+ + 577 ADP + 1154 phosphate + 577 GDP + 17 tRNA(Val), cytoplasmic + 10 tRNA(Ile), cytoplasmic + 18 tRNA(Leu), cytoplasmic + 7 tRNA(Trp), cytoplasmic + 7 tRNA(Met), cytoplasmic + 5 tRNA(Cys), cytoplasmic + 7 tRNA(His), cytoplasmic + 9 tRNA(Tyr), cytoplasmic + 15 tRNA(Ala), cytoplasmic + 15 tRNA(Asn), cytoplasmic + 11 tRNA(Gln), cytoplasmic + 20 tRNA(Gly), cytoplasmic + 21 tRNA(Lys), cytoplasmic + 14 tRNA(Phe), cytoplasmic + 24 tRNA(Pro), cytoplasmic + 21 tRNA(Ser), cytoplasmic + 14 tRNA(Thr), cytoplasmic + 25 tRNA(Asp), cytoplasmic + KLMA 80238 peptide + 11 s_1583 + 17 s_1591  (cytoplasm)

15691. r_KLMA_80273_peptide_translation
   1147 ATP + 2294 H2O + 1147 GTP + 40 Val-tRNA(Val) + 49 Ile-tRNA(Ile) + 53 Leu-tRNA(Leu) + 7 Trp-tRNA(Trp) + 19 Met-tRNA(Met) + 9 Cys-tRNA(Cys) + 9 His-tRNA(His) + 17 Tyr-tRNA(Tyr) + 45 Ala-tRNA(Ala) + 21 Asn-tRNA(Asn) + 19 Gln-tRNA(Gln) + 47 Gly-tRNA(Gly) + 27 Lys-tRNA(Lys) + 38 Phe-tRNA(Phe) + 20 Pro-tRNA(Pro) + 49 Ser-tRNA(Ser) + 40 Thr-tRNA(Thr) + 23 Asp-tRNA(Asp) + 18 s_0428 + 23 s_0748 => 2294 H+ + 1147 ADP + 2294 phosphate + 1147 GDP + 40 tRNA(Val), cytoplasmic + 49 tRNA(Ile), cytoplasmic + 53 tRNA(Leu), cytoplasmic + 7 tRNA(Trp), cytoplasmic + 19 tRNA(Met), cytoplasmic + 9 tRNA(Cys), cytoplasmic + 9 tRNA(His), cytoplasmic + 17 tRNA(Tyr), cytoplasmic + 45 tRNA(Ala), cytoplasmic + 21 tRNA(Asn), cytoplasmic + 19 tRNA(Gln), cytoplasmic + 47 tRNA(Gly), cytoplasmic + 27 tRNA(Lys), cytoplasmic + 38 tRNA(Phe), cytoplasmic + 20 tRNA(Pro), cytoplasmic + 49 tRNA(Ser), cytoplasmic + 40 tRNA(Thr), cytoplasmic + 23 tRNA(Asp), cytoplasmic + KLMA 80273 peptide + 18 s_1583 + 23 s_1591  (cytoplasm)

15692. r_KLMA_80276_peptide_translation
   875 ATP + 1750 H2O + 875 GTP + 19 Val-tRNA(Val) + 31 Ile-tRNA(Ile) + 69 Leu-tRNA(Leu) + 11 Trp-tRNA(Trp) + 11 Met-tRNA(Met) + 10 Cys-tRNA(Cys) + 9 His-tRNA(His) + 29 Tyr-tRNA(Tyr) + 18 Ala-tRNA(Ala) + 19 Asn-tRNA(Asn) + 11 Gln-tRNA(Gln) + 31 Gly-tRNA(Gly) + 20 Lys-tRNA(Lys) + 24 Phe-tRNA(Phe) + 20 Pro-tRNA(Pro) + 30 Ser-tRNA(Ser) + 25 Thr-tRNA(Thr) + 16 Asp-tRNA(Asp) + 15 s_0428 + 19 s_0748 => 1750 H+ + 875 ADP + 1750 phosphate + 875 GDP + 19 tRNA(Val), cytoplasmic + 31 tRNA(Ile), cytoplasmic + 69 tRNA(Leu), cytoplasmic + 11 tRNA(Trp), cytoplasmic + 11 tRNA(Met), cytoplasmic + 10 tRNA(Cys), cytoplasmic + 9 tRNA(His), cytoplasmic + 29 tRNA(Tyr), cytoplasmic + 18 tRNA(Ala), cytoplasmic + 19 tRNA(Asn), cytoplasmic + 11 tRNA(Gln), cytoplasmic + 31 tRNA(Gly), cytoplasmic + 20 tRNA(Lys), cytoplasmic + 24 tRNA(Phe), cytoplasmic + 20 tRNA(Pro), cytoplasmic + 30 tRNA(Ser), cytoplasmic + 25 tRNA(Thr), cytoplasmic + 16 tRNA(Asp), cytoplasmic + KLMA 80276 peptide + 15 s_1583 + 19 s_1591  (cytoplasm)

15693. r_KLMA_80292_peptide_translation
   1033 ATP + 2066 H2O + 1033 GTP + 45 Val-tRNA(Val) + 34 Ile-tRNA(Ile) + 53 Leu-tRNA(Leu) + 14 Trp-tRNA(Trp) + 12 Met-tRNA(Met) + 7 Cys-tRNA(Cys) + 11 His-tRNA(His) + 23 Tyr-tRNA(Tyr) + 30 Ala-tRNA(Ala) + 12 Asn-tRNA(Asn) + 20 Gln-tRNA(Gln) + 29 Gly-tRNA(Gly) + 45 Lys-tRNA(Lys) + 25 Phe-tRNA(Phe) + 24 Pro-tRNA(Pro) + 36 Ser-tRNA(Ser) + 22 Thr-tRNA(Thr) + 26 Asp-tRNA(Asp) + 22 s_0428 + 26 s_0748 => 2066 H+ + 1033 ADP + 2066 phosphate + 1033 GDP + 45 tRNA(Val), cytoplasmic + 34 tRNA(Ile), cytoplasmic + 53 tRNA(Leu), cytoplasmic + 14 tRNA(Trp), cytoplasmic + 12 tRNA(Met), cytoplasmic + 7 tRNA(Cys), cytoplasmic + 11 tRNA(His), cytoplasmic + 23 tRNA(Tyr), cytoplasmic + 30 tRNA(Ala), cytoplasmic + 12 tRNA(Asn), cytoplasmic + 20 tRNA(Gln), cytoplasmic + 29 tRNA(Gly), cytoplasmic + 45 tRNA(Lys), cytoplasmic + 25 tRNA(Phe), cytoplasmic + 24 tRNA(Pro), cytoplasmic + 36 tRNA(Ser), cytoplasmic + 22 tRNA(Thr), cytoplasmic + 26 tRNA(Asp), cytoplasmic + KLMA 80292 peptide + 22 s_1583 + 26 s_1591  (cytoplasm)

15694. r_KLMA_80294_peptide_translation
   589 ATP + 1178 H2O + 589 GTP + 26 Val-tRNA(Val) + 19 Ile-tRNA(Ile) + 23 Leu-tRNA(Leu) + 5 Trp-tRNA(Trp) + 8 Met-tRNA(Met) + 3 Cys-tRNA(Cys) + 10 His-tRNA(His) + 12 Tyr-tRNA(Tyr) + 15 Ala-tRNA(Ala) + 7 Asn-tRNA(Asn) + 10 Gln-tRNA(Gln) + 15 Gly-tRNA(Gly) + 21 Lys-tRNA(Lys) + 12 Phe-tRNA(Phe) + 15 Pro-tRNA(Pro) + 23 Ser-tRNA(Ser) + 17 Thr-tRNA(Thr) + 20 Asp-tRNA(Asp) + 9 s_0428 + 24 s_0748 => 1178 H+ + 589 ADP + 1178 phosphate + 589 GDP + 26 tRNA(Val), cytoplasmic + 19 tRNA(Ile), cytoplasmic + 23 tRNA(Leu), cytoplasmic + 5 tRNA(Trp), cytoplasmic + 8 tRNA(Met), cytoplasmic + 3 tRNA(Cys), cytoplasmic + 10 tRNA(His), cytoplasmic + 12 tRNA(Tyr), cytoplasmic + 15 tRNA(Ala), cytoplasmic + 7 tRNA(Asn), cytoplasmic + 10 tRNA(Gln), cytoplasmic + 15 tRNA(Gly), cytoplasmic + 21 tRNA(Lys), cytoplasmic + 12 tRNA(Phe), cytoplasmic + 15 tRNA(Pro), cytoplasmic + 23 tRNA(Ser), cytoplasmic + 17 tRNA(Thr), cytoplasmic + 20 tRNA(Asp), cytoplasmic + KLMA 80294 peptide + 9 s_1583 + 24 s_1591  (cytoplasm)

15695. r_KLMA_80296_peptide_translation
   451 ATP + 902 H2O + 451 GTP + 15 Val-tRNA(Val) + 14 Ile-tRNA(Ile) + 25 Leu-tRNA(Leu) + 2 Trp-tRNA(Trp) + 8 Met-tRNA(Met) + 3 Cys-tRNA(Cys) + His-tRNA(His) + 4 Tyr-tRNA(Tyr) + 12 Ala-tRNA(Ala) + 11 Asn-tRNA(Asn) + 7 Gln-tRNA(Gln) + 15 Gly-tRNA(Gly) + 15 Lys-tRNA(Lys) + 8 Phe-tRNA(Phe) + 12 Pro-tRNA(Pro) + 12 Ser-tRNA(Ser) + 14 Thr-tRNA(Thr) + 13 Asp-tRNA(Asp) + 13 s_0428 + 21 s_0748 => 902 H+ + 451 ADP + 902 phosphate + 451 GDP + 15 tRNA(Val), cytoplasmic + 14 tRNA(Ile), cytoplasmic + 25 tRNA(Leu), cytoplasmic + 2 tRNA(Trp), cytoplasmic + 8 tRNA(Met), cytoplasmic + 3 tRNA(Cys), cytoplasmic + tRNA(His), cytoplasmic + 4 tRNA(Tyr), cytoplasmic + 12 tRNA(Ala), cytoplasmic + 11 tRNA(Asn), cytoplasmic + 7 tRNA(Gln), cytoplasmic + 15 tRNA(Gly), cytoplasmic + 15 tRNA(Lys), cytoplasmic + 8 tRNA(Phe), cytoplasmic + 12 tRNA(Pro), cytoplasmic + 12 tRNA(Ser), cytoplasmic + 14 tRNA(Thr), cytoplasmic + 13 tRNA(Asp), cytoplasmic + KLMA 80296 peptide + 13 s_1583 + 21 s_1591  (cytoplasm)

15696. r_KLMA_80299_peptide_translation
   2775 ATP + 5550 H2O + 2775 GTP + 108 Val-tRNA(Val) + 85 Ile-tRNA(Ile) + 142 Leu-tRNA(Leu) + 16 Trp-tRNA(Trp) + 18 Met-tRNA(Met) + 12 Cys-tRNA(Cys) + 24 His-tRNA(His) + 45 Tyr-tRNA(Tyr) + 93 Ala-tRNA(Ala) + 61 Asn-tRNA(Asn) + 47 Gln-tRNA(Gln) + 95 Gly-tRNA(Gly) + 85 Lys-tRNA(Lys) + 58 Phe-tRNA(Phe) + 70 Pro-tRNA(Pro) + 110 Ser-tRNA(Ser) + 87 Thr-tRNA(Thr) + 90 Asp-tRNA(Asp) + 61 s_0428 + 80 s_0748 => 5550 H+ + 2775 ADP + 5550 phosphate + 2775 GDP + 108 tRNA(Val), cytoplasmic + 85 tRNA(Ile), cytoplasmic + 142 tRNA(Leu), cytoplasmic + 16 tRNA(Trp), cytoplasmic + 18 tRNA(Met), cytoplasmic + 12 tRNA(Cys), cytoplasmic + 24 tRNA(His), cytoplasmic + 45 tRNA(Tyr), cytoplasmic + 93 tRNA(Ala), cytoplasmic + 61 tRNA(Asn), cytoplasmic + 47 tRNA(Gln), cytoplasmic + 95 tRNA(Gly), cytoplasmic + 85 tRNA(Lys), cytoplasmic + 58 tRNA(Phe), cytoplasmic + 70 tRNA(Pro), cytoplasmic + 110 tRNA(Ser), cytoplasmic + 87 tRNA(Thr), cytoplasmic + 90 tRNA(Asp), cytoplasmic + KLMA 80299 peptide + 61 s_1583 + 80 s_1591  (cytoplasm)

15697. r_KLMA_80301_peptide_translation
   319 ATP + 638 H2O + 319 GTP + 11 Val-tRNA(Val) + 6 Ile-tRNA(Ile) + 9 Leu-tRNA(Leu) + Trp-tRNA(Trp) + 4 Met-tRNA(Met) + 4 Cys-tRNA(Cys) + 5 His-tRNA(His) + 6 Tyr-tRNA(Tyr) + 8 Ala-tRNA(Ala) + 7 Asn-tRNA(Asn) + 8 Gln-tRNA(Gln) + 11 Gly-tRNA(Gly) + 15 Lys-tRNA(Lys) + 12 Phe-tRNA(Phe) + 6 Pro-tRNA(Pro) + 11 Ser-tRNA(Ser) + 5 Thr-tRNA(Thr) + 9 Asp-tRNA(Asp) + 8 s_0428 + 13 s_0748 => 638 H+ + 319 ADP + 638 phosphate + 319 GDP + 11 tRNA(Val), cytoplasmic + 6 tRNA(Ile), cytoplasmic + 9 tRNA(Leu), cytoplasmic + tRNA(Trp), cytoplasmic + 4 tRNA(Met), cytoplasmic + 4 tRNA(Cys), cytoplasmic + 5 tRNA(His), cytoplasmic + 6 tRNA(Tyr), cytoplasmic + 8 tRNA(Ala), cytoplasmic + 7 tRNA(Asn), cytoplasmic + 8 tRNA(Gln), cytoplasmic + 11 tRNA(Gly), cytoplasmic + 15 tRNA(Lys), cytoplasmic + 12 tRNA(Phe), cytoplasmic + 6 tRNA(Pro), cytoplasmic + 11 tRNA(Ser), cytoplasmic + 5 tRNA(Thr), cytoplasmic + 9 tRNA(Asp), cytoplasmic + KLMA 80301 peptide + 8 s_1583 + 13 s_1591  (cytoplasm)

15698. r_KLMA_80302_peptide_translation
   1361 ATP + 2722 H2O + 1361 GTP + 44 Val-tRNA(Val) + 35 Ile-tRNA(Ile) + 67 Leu-tRNA(Leu) + 8 Trp-tRNA(Trp) + 5 Met-tRNA(Met) + 3 Cys-tRNA(Cys) + 17 His-tRNA(His) + 25 Tyr-tRNA(Tyr) + 65 Ala-tRNA(Ala) + 32 Asn-tRNA(Asn) + 26 Gln-tRNA(Gln) + 60 Gly-tRNA(Gly) + 41 Lys-tRNA(Lys) + 31 Phe-tRNA(Phe) + 38 Pro-tRNA(Pro) + 52 Ser-tRNA(Ser) + 32 Thr-tRNA(Thr) + 35 Asp-tRNA(Asp) + 22 s_0428 + 42 s_0748 => 2722 H+ + 1361 ADP + 2722 phosphate + 1361 GDP + 44 tRNA(Val), cytoplasmic + 35 tRNA(Ile), cytoplasmic + 67 tRNA(Leu), cytoplasmic + 8 tRNA(Trp), cytoplasmic + 5 tRNA(Met), cytoplasmic + 3 tRNA(Cys), cytoplasmic + 17 tRNA(His), cytoplasmic + 25 tRNA(Tyr), cytoplasmic + 65 tRNA(Ala), cytoplasmic + 32 tRNA(Asn), cytoplasmic + 26 tRNA(Gln), cytoplasmic + 60 tRNA(Gly), cytoplasmic + 41 tRNA(Lys), cytoplasmic + 31 tRNA(Phe), cytoplasmic + 38 tRNA(Pro), cytoplasmic + 52 tRNA(Ser), cytoplasmic + 32 tRNA(Thr), cytoplasmic + 35 tRNA(Asp), cytoplasmic + KLMA 80302 peptide + 22 s_1583 + 42 s_1591  (cytoplasm)

15699. r_KLMA_80306_peptide_translation
   705 ATP + 1410 H2O + 705 GTP + 36 Val-tRNA(Val) + 22 Ile-tRNA(Ile) + 23 Leu-tRNA(Leu) + 5 Trp-tRNA(Trp) + 8 Met-tRNA(Met) + 6 Cys-tRNA(Cys) + 6 His-tRNA(His) + 13 Tyr-tRNA(Tyr) + 38 Ala-tRNA(Ala) + 11 Asn-tRNA(Asn) + 9 Gln-tRNA(Gln) + 43 Gly-tRNA(Gly) + 30 Lys-tRNA(Lys) + 8 Phe-tRNA(Phe) + 15 Pro-tRNA(Pro) + 19 Ser-tRNA(Ser) + 15 Thr-tRNA(Thr) + 15 Asp-tRNA(Asp) + 6 s_0428 + 24 s_0748 => 1410 H+ + 705 ADP + 1410 phosphate + 705 GDP + 36 tRNA(Val), cytoplasmic + 22 tRNA(Ile), cytoplasmic + 23 tRNA(Leu), cytoplasmic + 5 tRNA(Trp), cytoplasmic + 8 tRNA(Met), cytoplasmic + 6 tRNA(Cys), cytoplasmic + 6 tRNA(His), cytoplasmic + 13 tRNA(Tyr), cytoplasmic + 38 tRNA(Ala), cytoplasmic + 11 tRNA(Asn), cytoplasmic + 9 tRNA(Gln), cytoplasmic + 43 tRNA(Gly), cytoplasmic + 30 tRNA(Lys), cytoplasmic + 8 tRNA(Phe), cytoplasmic + 15 tRNA(Pro), cytoplasmic + 19 tRNA(Ser), cytoplasmic + 15 tRNA(Thr), cytoplasmic + 15 tRNA(Asp), cytoplasmic + KLMA 80306 peptide + 6 s_1583 + 24 s_1591  (cytoplasm)

15700. r_KLMA_80312_peptide_translation
   1335 ATP + 2670 H2O + 1335 GTP + 51 Val-tRNA(Val) + 36 Ile-tRNA(Ile) + 53 Leu-tRNA(Leu) + 7 Trp-tRNA(Trp) + 15 Met-tRNA(Met) + 5 Cys-tRNA(Cys) + 12 His-tRNA(His) + 20 Tyr-tRNA(Tyr) + 56 Ala-tRNA(Ala) + 22 Asn-tRNA(Asn) + 14 Gln-tRNA(Gln) + 40 Gly-tRNA(Gly) + 59 Lys-tRNA(Lys) + 32 Phe-tRNA(Phe) + 30 Pro-tRNA(Pro) + 39 Ser-tRNA(Ser) + 33 Thr-tRNA(Thr) + 40 Asp-tRNA(Asp) + 36 s_0428 + 67 s_0748 => 2670 H+ + 1335 ADP + 2670 phosphate + 1335 GDP + 51 tRNA(Val), cytoplasmic + 36 tRNA(Ile), cytoplasmic + 53 tRNA(Leu), cytoplasmic + 7 tRNA(Trp), cytoplasmic + 15 tRNA(Met), cytoplasmic + 5 tRNA(Cys), cytoplasmic + 12 tRNA(His), cytoplasmic + 20 tRNA(Tyr), cytoplasmic + 56 tRNA(Ala), cytoplasmic + 22 tRNA(Asn), cytoplasmic + 14 tRNA(Gln), cytoplasmic + 40 tRNA(Gly), cytoplasmic + 59 tRNA(Lys), cytoplasmic + 32 tRNA(Phe), cytoplasmic + 30 tRNA(Pro), cytoplasmic + 39 tRNA(Ser), cytoplasmic + 33 tRNA(Thr), cytoplasmic + 40 tRNA(Asp), cytoplasmic + KLMA 80312 peptide + 36 s_1583 + 67 s_1591  (cytoplasm)

15701. r_KLMA_80317_peptide_translation
   1013 ATP + 2026 H2O + 1013 GTP + 42 Val-tRNA(Val) + 35 Ile-tRNA(Ile) + 47 Leu-tRNA(Leu) + 10 Trp-tRNA(Trp) + 9 Met-tRNA(Met) + 5 Cys-tRNA(Cys) + 14 His-tRNA(His) + 21 Tyr-tRNA(Tyr) + 27 Ala-tRNA(Ala) + 28 Asn-tRNA(Asn) + 19 Gln-tRNA(Gln) + 35 Gly-tRNA(Gly) + 31 Lys-tRNA(Lys) + 24 Phe-tRNA(Phe) + 20 Pro-tRNA(Pro) + 41 Ser-tRNA(Ser) + 20 Thr-tRNA(Thr) + 20 Asp-tRNA(Asp) + 18 s_0428 + 40 s_0748 => 2026 H+ + 1013 ADP + 2026 phosphate + 1013 GDP + 42 tRNA(Val), cytoplasmic + 35 tRNA(Ile), cytoplasmic + 47 tRNA(Leu), cytoplasmic + 10 tRNA(Trp), cytoplasmic + 9 tRNA(Met), cytoplasmic + 5 tRNA(Cys), cytoplasmic + 14 tRNA(His), cytoplasmic + 21 tRNA(Tyr), cytoplasmic + 27 tRNA(Ala), cytoplasmic + 28 tRNA(Asn), cytoplasmic + 19 tRNA(Gln), cytoplasmic + 35 tRNA(Gly), cytoplasmic + 31 tRNA(Lys), cytoplasmic + 24 tRNA(Phe), cytoplasmic + 20 tRNA(Pro), cytoplasmic + 41 tRNA(Ser), cytoplasmic + 20 tRNA(Thr), cytoplasmic + 20 tRNA(Asp), cytoplasmic + KLMA 80317 peptide + 18 s_1583 + 40 s_1591  (cytoplasm)

15702. r_KLMA_80318_peptide_translation
   1143 ATP + 2286 H2O + 1143 GTP + 35 Val-tRNA(Val) + 34 Ile-tRNA(Ile) + 57 Leu-tRNA(Leu) + 7 Trp-tRNA(Trp) + 14 Met-tRNA(Met) + 3 Cys-tRNA(Cys) + 10 His-tRNA(His) + 26 Tyr-tRNA(Tyr) + 39 Ala-tRNA(Ala) + 26 Asn-tRNA(Asn) + 18 Gln-tRNA(Gln) + 40 Gly-tRNA(Gly) + 41 Lys-tRNA(Lys) + 20 Phe-tRNA(Phe) + 34 Pro-tRNA(Pro) + 40 Ser-tRNA(Ser) + 31 Thr-tRNA(Thr) + 32 Asp-tRNA(Asp) + 18 s_0428 + 46 s_0748 => 2286 H+ + 1143 ADP + 2286 phosphate + 1143 GDP + 35 tRNA(Val), cytoplasmic + 34 tRNA(Ile), cytoplasmic + 57 tRNA(Leu), cytoplasmic + 7 tRNA(Trp), cytoplasmic + 14 tRNA(Met), cytoplasmic + 3 tRNA(Cys), cytoplasmic + 10 tRNA(His), cytoplasmic + 26 tRNA(Tyr), cytoplasmic + 39 tRNA(Ala), cytoplasmic + 26 tRNA(Asn), cytoplasmic + 18 tRNA(Gln), cytoplasmic + 40 tRNA(Gly), cytoplasmic + 41 tRNA(Lys), cytoplasmic + 20 tRNA(Phe), cytoplasmic + 34 tRNA(Pro), cytoplasmic + 40 tRNA(Ser), cytoplasmic + 31 tRNA(Thr), cytoplasmic + 32 tRNA(Asp), cytoplasmic + KLMA 80318 peptide + 18 s_1583 + 46 s_1591  (cytoplasm)

15703. r_KLMA_80322_peptide_translation
   127 ATP + 254 H2O + 127 GTP + 3 Val-tRNA(Val) + 6 Ile-tRNA(Ile) + 6 Leu-tRNA(Leu) + 2 Trp-tRNA(Trp) + 4 Met-tRNA(Met) + 2 His-tRNA(His) + 3 Tyr-tRNA(Tyr) + 5 Ala-tRNA(Ala) + 2 Asn-tRNA(Asn) + 3 Gln-tRNA(Gln) + 2 Gly-tRNA(Gly) + 6 Lys-tRNA(Lys) + 4 Phe-tRNA(Phe) + 7 Pro-tRNA(Pro) + 4 Ser-tRNA(Ser) + 3 s_0428 + s_0748 => 254 H+ + 127 ADP + 254 phosphate + 127 GDP + 3 tRNA(Val), cytoplasmic + 6 tRNA(Ile), cytoplasmic + 6 tRNA(Leu), cytoplasmic + 2 tRNA(Trp), cytoplasmic + 4 tRNA(Met), cytoplasmic + 2 tRNA(His), cytoplasmic + 3 tRNA(Tyr), cytoplasmic + 5 tRNA(Ala), cytoplasmic + 2 tRNA(Asn), cytoplasmic + 3 tRNA(Gln), cytoplasmic + 2 tRNA(Gly), cytoplasmic + 6 tRNA(Lys), cytoplasmic + 4 tRNA(Phe), cytoplasmic + 7 tRNA(Pro), cytoplasmic + 4 tRNA(Ser), cytoplasmic + KLMA 80322 peptide + 3 s_1583 + s_1591  (cytoplasm)

15704. r_KLMA_80332_peptide_translation
   521 ATP + 1042 H2O + 521 GTP + 16 Val-tRNA(Val) + 26 Ile-tRNA(Ile) + 22 Leu-tRNA(Leu) + Trp-tRNA(Trp) + 5 Met-tRNA(Met) + Cys-tRNA(Cys) + 5 His-tRNA(His) + 10 Tyr-tRNA(Tyr) + 10 Ala-tRNA(Ala) + 13 Asn-tRNA(Asn) + 7 Gln-tRNA(Gln) + 7 Gly-tRNA(Gly) + 24 Lys-tRNA(Lys) + 14 Phe-tRNA(Phe) + 14 Pro-tRNA(Pro) + 15 Ser-tRNA(Ser) + 14 Thr-tRNA(Thr) + 15 Asp-tRNA(Asp) + 13 s_0428 + 28 s_0748 => 1042 H+ + 521 ADP + 1042 phosphate + 521 GDP + 16 tRNA(Val), cytoplasmic + 26 tRNA(Ile), cytoplasmic + 22 tRNA(Leu), cytoplasmic + tRNA(Trp), cytoplasmic + 5 tRNA(Met), cytoplasmic + tRNA(Cys), cytoplasmic + 5 tRNA(His), cytoplasmic + 10 tRNA(Tyr), cytoplasmic + 10 tRNA(Ala), cytoplasmic + 13 tRNA(Asn), cytoplasmic + 7 tRNA(Gln), cytoplasmic + 7 tRNA(Gly), cytoplasmic + 24 tRNA(Lys), cytoplasmic + 14 tRNA(Phe), cytoplasmic + 14 tRNA(Pro), cytoplasmic + 15 tRNA(Ser), cytoplasmic + 14 tRNA(Thr), cytoplasmic + 15 tRNA(Asp), cytoplasmic + KLMA 80332 peptide + 13 s_1583 + 28 s_1591  (cytoplasm)

15705. r_KLMA_80334_peptide_translation
   307 ATP + 614 H2O + 307 GTP + 8 Val-tRNA(Val) + 11 Ile-tRNA(Ile) + 11 Leu-tRNA(Leu) + 2 Trp-tRNA(Trp) + 7 Met-tRNA(Met) + 5 Cys-tRNA(Cys) + 3 His-tRNA(His) + 7 Tyr-tRNA(Tyr) + 6 Ala-tRNA(Ala) + 5 Asn-tRNA(Asn) + 2 Gln-tRNA(Gln) + 20 Gly-tRNA(Gly) + 11 Lys-tRNA(Lys) + 3 Phe-tRNA(Phe) + 5 Pro-tRNA(Pro) + 7 Ser-tRNA(Ser) + 9 Thr-tRNA(Thr) + 9 Asp-tRNA(Asp) + 6 s_0428 + 16 s_0748 => 614 H+ + 307 ADP + 614 phosphate + 307 GDP + 8 tRNA(Val), cytoplasmic + 11 tRNA(Ile), cytoplasmic + 11 tRNA(Leu), cytoplasmic + 2 tRNA(Trp), cytoplasmic + 7 tRNA(Met), cytoplasmic + 5 tRNA(Cys), cytoplasmic + 3 tRNA(His), cytoplasmic + 7 tRNA(Tyr), cytoplasmic + 6 tRNA(Ala), cytoplasmic + 5 tRNA(Asn), cytoplasmic + 2 tRNA(Gln), cytoplasmic + 20 tRNA(Gly), cytoplasmic + 11 tRNA(Lys), cytoplasmic + 3 tRNA(Phe), cytoplasmic + 5 tRNA(Pro), cytoplasmic + 7 tRNA(Ser), cytoplasmic + 9 tRNA(Thr), cytoplasmic + 9 tRNA(Asp), cytoplasmic + KLMA 80334 peptide + 6 s_1583 + 16 s_1591  (cytoplasm)

15706. r_KLMA_80336_peptide_translation
   1105 ATP + 2210 H2O + 1105 GTP + 31 Val-tRNA(Val) + 32 Ile-tRNA(Ile) + 57 Leu-tRNA(Leu) + 9 Trp-tRNA(Trp) + 15 Met-tRNA(Met) + 11 Cys-tRNA(Cys) + 13 His-tRNA(His) + 24 Tyr-tRNA(Tyr) + 24 Ala-tRNA(Ala) + 30 Asn-tRNA(Asn) + 23 Gln-tRNA(Gln) + 29 Gly-tRNA(Gly) + 40 Lys-tRNA(Lys) + 17 Phe-tRNA(Phe) + 22 Pro-tRNA(Pro) + 52 Ser-tRNA(Ser) + 25 Thr-tRNA(Thr) + 36 Asp-tRNA(Asp) + 24 s_0428 + 38 s_0748 => 2210 H+ + 1105 ADP + 2210 phosphate + 1105 GDP + 31 tRNA(Val), cytoplasmic + 32 tRNA(Ile), cytoplasmic + 57 tRNA(Leu), cytoplasmic + 9 tRNA(Trp), cytoplasmic + 15 tRNA(Met), cytoplasmic + 11 tRNA(Cys), cytoplasmic + 13 tRNA(His), cytoplasmic + 24 tRNA(Tyr), cytoplasmic + 24 tRNA(Ala), cytoplasmic + 30 tRNA(Asn), cytoplasmic + 23 tRNA(Gln), cytoplasmic + 29 tRNA(Gly), cytoplasmic + 40 tRNA(Lys), cytoplasmic + 17 tRNA(Phe), cytoplasmic + 22 tRNA(Pro), cytoplasmic + 52 tRNA(Ser), cytoplasmic + 25 tRNA(Thr), cytoplasmic + 36 tRNA(Asp), cytoplasmic + KLMA 80336 peptide + 24 s_1583 + 38 s_1591  (cytoplasm)

15707. r_KLMA_80337_peptide_translation
   179 ATP + 358 H2O + 179 GTP + 10 Val-tRNA(Val) + 3 Ile-tRNA(Ile) + 10 Leu-tRNA(Leu) + 2 Met-tRNA(Met) + His-tRNA(His) + Tyr-tRNA(Tyr) + 10 Ala-tRNA(Ala) + 3 Asn-tRNA(Asn) + 5 Gln-tRNA(Gln) + 7 Gly-tRNA(Gly) + 8 Lys-tRNA(Lys) + 5 Phe-tRNA(Phe) + 3 Pro-tRNA(Pro) + 9 Ser-tRNA(Ser) + 3 Thr-tRNA(Thr) + 3 Asp-tRNA(Asp) + 4 s_0428 + 2 s_0748 => 358 H+ + 179 ADP + 358 phosphate + 179 GDP + 10 tRNA(Val), cytoplasmic + 3 tRNA(Ile), cytoplasmic + 10 tRNA(Leu), cytoplasmic + 2 tRNA(Met), cytoplasmic + tRNA(His), cytoplasmic + tRNA(Tyr), cytoplasmic + 10 tRNA(Ala), cytoplasmic + 3 tRNA(Asn), cytoplasmic + 5 tRNA(Gln), cytoplasmic + 7 tRNA(Gly), cytoplasmic + 8 tRNA(Lys), cytoplasmic + 5 tRNA(Phe), cytoplasmic + 3 tRNA(Pro), cytoplasmic + 9 tRNA(Ser), cytoplasmic + 3 tRNA(Thr), cytoplasmic + 3 tRNA(Asp), cytoplasmic + KLMA 80337 peptide + 4 s_1583 + 2 s_1591  (cytoplasm)

15708. r_KLMA_80339_peptide_translation
   735 ATP + 1470 H2O + 735 GTP + 30 Val-tRNA(Val) + 21 Ile-tRNA(Ile) + 29 Leu-tRNA(Leu) + 4 Trp-tRNA(Trp) + 7 Met-tRNA(Met) + 11 Cys-tRNA(Cys) + 10 His-tRNA(His) + 13 Tyr-tRNA(Tyr) + 29 Ala-tRNA(Ala) + 11 Asn-tRNA(Asn) + 9 Gln-tRNA(Gln) + 36 Gly-tRNA(Gly) + 29 Lys-tRNA(Lys) + 15 Phe-tRNA(Phe) + 19 Pro-tRNA(Pro) + 22 Ser-tRNA(Ser) + 13 Thr-tRNA(Thr) + 17 Asp-tRNA(Asp) + 12 s_0428 + 30 s_0748 => 1470 H+ + 735 ADP + 1470 phosphate + 735 GDP + 30 tRNA(Val), cytoplasmic + 21 tRNA(Ile), cytoplasmic + 29 tRNA(Leu), cytoplasmic + 4 tRNA(Trp), cytoplasmic + 7 tRNA(Met), cytoplasmic + 11 tRNA(Cys), cytoplasmic + 10 tRNA(His), cytoplasmic + 13 tRNA(Tyr), cytoplasmic + 29 tRNA(Ala), cytoplasmic + 11 tRNA(Asn), cytoplasmic + 9 tRNA(Gln), cytoplasmic + 36 tRNA(Gly), cytoplasmic + 29 tRNA(Lys), cytoplasmic + 15 tRNA(Phe), cytoplasmic + 19 tRNA(Pro), cytoplasmic + 22 tRNA(Ser), cytoplasmic + 13 tRNA(Thr), cytoplasmic + 17 tRNA(Asp), cytoplasmic + KLMA 80339 peptide + 12 s_1583 + 30 s_1591  (cytoplasm)

15709. r_KLMA_80344_peptide_translation
   1017 ATP + 2034 H2O + 1017 GTP + 32 Val-tRNA(Val) + 37 Ile-tRNA(Ile) + 41 Leu-tRNA(Leu) + 2 Trp-tRNA(Trp) + 16 Met-tRNA(Met) + 7 Cys-tRNA(Cys) + 15 His-tRNA(His) + 20 Tyr-tRNA(Tyr) + 35 Ala-tRNA(Ala) + 17 Asn-tRNA(Asn) + 27 Gln-tRNA(Gln) + 30 Gly-tRNA(Gly) + 37 Lys-tRNA(Lys) + 18 Phe-tRNA(Phe) + 28 Pro-tRNA(Pro) + 31 Ser-tRNA(Ser) + 31 Thr-tRNA(Thr) + 30 Asp-tRNA(Asp) + 19 s_0428 + 35 s_0748 => 2034 H+ + 1017 ADP + 2034 phosphate + 1017 GDP + 32 tRNA(Val), cytoplasmic + 37 tRNA(Ile), cytoplasmic + 41 tRNA(Leu), cytoplasmic + 2 tRNA(Trp), cytoplasmic + 16 tRNA(Met), cytoplasmic + 7 tRNA(Cys), cytoplasmic + 15 tRNA(His), cytoplasmic + 20 tRNA(Tyr), cytoplasmic + 35 tRNA(Ala), cytoplasmic + 17 tRNA(Asn), cytoplasmic + 27 tRNA(Gln), cytoplasmic + 30 tRNA(Gly), cytoplasmic + 37 tRNA(Lys), cytoplasmic + 18 tRNA(Phe), cytoplasmic + 28 tRNA(Pro), cytoplasmic + 31 tRNA(Ser), cytoplasmic + 31 tRNA(Thr), cytoplasmic + 30 tRNA(Asp), cytoplasmic + KLMA 80344 peptide + 19 s_1583 + 35 s_1591  (cytoplasm)

15710. r_KLMA_80348_peptide_translation
   1539 ATP + 3078 H2O + 1539 GTP + 67 Val-tRNA(Val) + 39 Ile-tRNA(Ile) + 68 Leu-tRNA(Leu) + 10 Trp-tRNA(Trp) + 10 Met-tRNA(Met) + 3 Cys-tRNA(Cys) + 11 His-tRNA(His) + 27 Tyr-tRNA(Tyr) + 65 Ala-tRNA(Ala) + 36 Asn-tRNA(Asn) + 36 Gln-tRNA(Gln) + 39 Gly-tRNA(Gly) + 60 Lys-tRNA(Lys) + 37 Phe-tRNA(Phe) + 42 Pro-tRNA(Pro) + 46 Ser-tRNA(Ser) + 37 Thr-tRNA(Thr) + 46 Asp-tRNA(Asp) + 34 s_0428 + 56 s_0748 => 3078 H+ + 1539 ADP + 3078 phosphate + 1539 GDP + 67 tRNA(Val), cytoplasmic + 39 tRNA(Ile), cytoplasmic + 68 tRNA(Leu), cytoplasmic + 10 tRNA(Trp), cytoplasmic + 10 tRNA(Met), cytoplasmic + 3 tRNA(Cys), cytoplasmic + 11 tRNA(His), cytoplasmic + 27 tRNA(Tyr), cytoplasmic + 65 tRNA(Ala), cytoplasmic + 36 tRNA(Asn), cytoplasmic + 36 tRNA(Gln), cytoplasmic + 39 tRNA(Gly), cytoplasmic + 60 tRNA(Lys), cytoplasmic + 37 tRNA(Phe), cytoplasmic + 42 tRNA(Pro), cytoplasmic + 46 tRNA(Ser), cytoplasmic + 37 tRNA(Thr), cytoplasmic + 46 tRNA(Asp), cytoplasmic + KLMA 80348 peptide + 34 s_1583 + 56 s_1591  (cytoplasm)